One subsystem of SRR9205625.asm1 (Gibbons-Lab/2021_microbiome_course_data), a genome-scale metabolic model of an organism or community that the file does not name: 4 reactions and 3 genes.
The model file names no subsystems; reactions are grouped by the subsystem or pathway that their identifiers have in BiGG, VMH, KEGG or MetaCyc, so a group may be only a fragment of its pathway.

1. Geranylgeranyltranstransferase, EC 2.5.1.81
   Geranylgeranyl diphosphate + Isopentenyl diphosphate → All trans Pentaprenyl diphosphate + Diphosphate  (cytosol)
   Genes: k141_54_37 or k141_56_60

2. Trans pentaprenyltranstransferase, EC 2.5.1.-
   Isopentenyl diphosphate + All trans Pentaprenyl diphosphate → All trans Hexaprenyl diphosphate + Diphosphate  (cytosol)
   Genes: k141_56_60

3. MECDPDH4E
   2-C-methyl-D-erythritol 2,4-cyclodiphosphate + Reduced ferredoxin + H+ ⇌ Oxidized ferredoxin + 1-hydroxy-2-methyl-2-(E)-butenyl 4-diphosphate + H2O  (cytosol)
   Genes: k141_54_46

4. 2C-methyl-D-erythritol 2,4 cyclodiphosphate dehydratase
   2-C-methyl-D-erythritol 2,4-cyclodiphosphate + NADPH → 1-hydroxy-2-methyl-2-(E)-butenyl 4-diphosphate + H2O + NADP+  (cytosol)
   Genes: k141_54_46

Genes: k141_54_37, k141_56_60, k141_54_46

Subsystem: Terpenoid backbone biosynthesis